One subsystem of ecModel (SysBioChalmers/EnzymeConstrained_humanModels), a genome-scale metabolic model of Homo sapiens: 344 reactions and 79 genes (part 1 of 2).

reaction | equation | compartment | EC | gene rule | PMID
HMR_7597 | alkyl-glycerone-3-phosphate + fatty acid-LD-TG2 pool -> 2-acyl-1-alkyl-sn-glycero-3-phosphate + H2O | cytosol | - | - | -
HMR_7601 | 1-alkyl-2-acylglycerophosphoethanolamine + H+ + NADPH + O2 -> 2 H2O + NADP+ + O-1-alk-1-enyl-2-acyl-sn-glycero-3-phosphoethanolamine | cytosol | 1.14.99.19 | - | -
(arm) | ATP + glycerol -> pmet_HMR_0448 | mitochondria | - | GK5 or GK | -
(No1) | pmet_HMR_0448 [mitochondria] + 1.6633e-07 prot_Q6ZS86 [extracellular] -> ADP [mitochondria] + H+ [mitochondria] + sn-glycerol-3-phosphate [mitochondria] | several | - | GK5 | -
(arm) | acyl-CoA-CL pool + sn-glycerol-3-phosphate -> pmet_HMR_0579 | mitochondria | - | GPAM or GPAT3 or GPAT4 | -
(No1) | 0.0030259 prot_Q9HCL2 [extracellular] + pmet_HMR_0579 [mitochondria] -> 1-acylglycerol-3P-CL pool [mitochondria] + CoA [mitochondria] | several | - | GPAM | -
(arm) | 1-acylglycerol-3P-CL pool + acyl-CoA-CL pool -> pmet_HMR_0580 | mitochondria | - | ABHD5 or MBOAT2 or AGPAT5 or AGPAT3 or AGPAT2 or MBOAT1 or LCLAT1 or AGPAT1 | -
(No1) | 1.4172e-07 prot_Q8WTS1 [extracellular] + pmet_HMR_0580 [mitochondria] -> CoA [mitochondria] + phosphatidate-CL pool [mitochondria] | several | - | ABHD5 | -
(No1) | CTP [mitochondria] + H+ [mitochondria] + phosphatidate-CL pool [mitochondria] + 3.1141e-05 prot_O95674 [extracellular] -> CDP-diacylglycerol-CL pool [mitochondria] + PPi [mitochondria] | several | - | CDS2 | -
(No1) | CDP-diacylglycerol-CL pool [mitochondria] + sn-glycerol-3-phosphate [mitochondria] + 2.3148e-05 prot_Q32NB8 [extracellular] -> CMP [mitochondria] + PGP-CL pool [mitochondria] | several | - | PGS1 | -
HMR_0584 | H2O + PGP-CL pool -> PG-CL pool + Pi | mitochondria | 3.1.3.27 | - | -
(No1) | CDP-diacylglycerol-CL pool [mitochondria] + PG-CL pool [mitochondria] + 67.7507 prot_Q9UJA2 [extracellular] -> CL pool [mitochondria] + CMP [mitochondria] | several | - | CRLS1 | -
(No2) | 1.4172e-07 prot_Q6ZWT7 [extracellular] + pmet_HMR_0580 [mitochondria] -> CoA [mitochondria] + phosphatidate-CL pool [mitochondria] | several | - | MBOAT2 | -
(No3) | 1.4172e-07 prot_Q9NUQ2 [extracellular] + pmet_HMR_0580 [mitochondria] -> CoA [mitochondria] + phosphatidate-CL pool [mitochondria] | several | - | AGPAT5 | -
(No4) | 1.4172e-07 prot_Q9NRZ7 [extracellular] + pmet_HMR_0580 [mitochondria] -> CoA [mitochondria] + phosphatidate-CL pool [mitochondria] | several | - | AGPAT3 | -
(No5) | 1.4172e-07 prot_O15120 [extracellular] + pmet_HMR_0580 [mitochondria] -> CoA [mitochondria] + phosphatidate-CL pool [mitochondria] | several | - | AGPAT2 | -
(No6) | 1.4172e-07 prot_Q6ZNC8 [extracellular] + pmet_HMR_0580 [mitochondria] -> CoA [mitochondria] + phosphatidate-CL pool [mitochondria] | several | - | MBOAT1 | -
(No7) | 1.4172e-07 prot_Q6UWP7 [extracellular] + pmet_HMR_0580 [mitochondria] -> CoA [mitochondria] + phosphatidate-CL pool [mitochondria] | several | - | LCLAT1 | -
(No8) | 1.4172e-07 prot_Q99943 [extracellular] + pmet_HMR_0580 [mitochondria] -> CoA [mitochondria] + phosphatidate-CL pool [mitochondria] | several | - | AGPAT1 | -
(No2) | 0.0030259 prot_Q53EU6 [extracellular] + pmet_HMR_0579 [mitochondria] -> 1-acylglycerol-3P-CL pool [mitochondria] + CoA [mitochondria] | several | - | GPAT3 | -
(No3) | 0.0030259 prot_Q86UL3 [extracellular] + pmet_HMR_0579 [mitochondria] -> 1-acylglycerol-3P-CL pool [mitochondria] + CoA [mitochondria] | several | - | GPAT4 | -
(No2) | pmet_HMR_0448 [mitochondria] + 1.6633e-07 prot_P32189 [extracellular] -> ADP [mitochondria] + H+ [mitochondria] + sn-glycerol-3-phosphate [mitochondria] | several | - | GK | -
(arm) | ATP + glycerol -> pmet_HMR_0450 | cytosol | - | GK5 or GK | -
(No1) | 1.6633e-07 prot_Q6ZS86 [extracellular] + pmet_HMR_0450 [cytosol] -> ADP [cytosol] + H+ [cytosol] + sn-glycerol-3-phosphate [cytosol] | several | - | GK5 | -
(No1) | sn-glycerol-3-phosphate [cytosol] + ubiquinone [mitochondria] + 8.3417e-06 prot_P43304 [extracellular] -> DHAP [cytosol] + ubiquinol [mitochondria] | several | - | GPD2 | -
(No1) | DHAP [cytosol] + H+ [cytosol] + NADPH [cytosol] + 1.1574e-06 prot_P21695 [extracellular] -> NADP+ [cytosol] + sn-glycerol-3-phosphate [cytosol] | several | - | GPD1 | -
(No1) | FAD [cytosol] + sn-glycerol-3-phosphate [cytosol] + 8.3417e-06 prot_P43304 [extracellular] -> DHAP [cytosol] + FADH2 [cytosol] | several | - | GPD2 | -
(arm) | DHAP + H+ + NADH -> pmet_HMR_0479 | cytosol | - | GPD1L or GPD1 | -
(No1) | pmet_HMR_0479 [cytosol] + 1.1574e-06 prot_Q8N335 [extracellular] -> NAD+ [cytosol] + sn-glycerol-3-phosphate [cytosol] | several | - | GPD1L | -
Phosphatidyl-CMP: Glycerophosphate Phosphatidyltransferase (No1) | CDP-diacylglycerol-LD-PI pool [cytosol] + sn-glycerol-3-phosphate [cytosol] + 2.3148e-05 prot_Q32NB8 [extracellular] -> CMP [cytosol] + H+ [cytosol] + PGP-CL pool [cytosol] | several | - | PGS1 | -
Phosphatidylglycerol Phosphate Phosphatase (Homo Sapiens) (No1) | H2O [cytosol] + PGP-CL pool [cytosol] + 1.0767e-06 prot_Q8WUK0 [extracellular] -> Pi [cytosol] + PG-CL pool [cytosol] | several | - | PTPMT1 | -
Cardiolipin Synthase (Homo Sapiens) (No1) | CDP-diacylglycerol-LD-PI pool [cytosol] + PG-CL pool [cytosol] + 67.7507 prot_Q9UJA2 [extracellular] -> CL pool [cytosol] + CMP [cytosol] + H+ [cytosol] | several | - | CRLS1 | -
(No2) | 1.1574e-06 prot_P21695 [extracellular] + pmet_HMR_0479 [cytosol] -> NAD+ [cytosol] + sn-glycerol-3-phosphate [cytosol] | several | - | GPD1 | -
(No2) | 1.6633e-07 prot_P32189 [extracellular] + pmet_HMR_0450 [cytosol] -> ADP [cytosol] + H+ [cytosol] + sn-glycerol-3-phosphate [cytosol] | several | - | GK | -
(arm) | DHAP + H+ + NADH -> pmet_HMR_0481 | peroxisome | - | GPD1L or GPD1 | -
(No1) | 1.1574e-06 prot_Q8N335 [extracellular] + pmet_HMR_0481 [peroxisome] -> NAD+ [peroxisome] + sn-glycerol-3-phosphate [peroxisome] | several | - | GPD1L | -
(No2) | 1.1574e-06 prot_P21695 [extracellular] + pmet_HMR_0481 [peroxisome] -> NAD+ [peroxisome] + sn-glycerol-3-phosphate [peroxisome] | several | - | GPD1 | -
(arm) | 1-acylglycerol-3P-LD-PC pool + acyl-CoA-LD-PC pool -> pmet_HMR_0589 | cytosol | - | ABHD5 or MBOAT2 or AGPAT5 or AGPAT3 or AGPAT2 or MBOAT1 or LCLAT1 or AGPAT1 | -
(No1) | 1.4172e-07 prot_Q8WTS1 [extracellular] + pmet_HMR_0589 [cytosol] -> CoA [cytosol] + phosphatidate-LD-PC pool [cytosol] | several | - | ABHD5 | -
(arm) | H2O + phosphatidate-LD-PC pool -> pmet_HMR_0597 | cytosol | - | PLPP1 or LPIN2 or PLPPR2 or LPIN3 or LPIN1 or PLPP2 or PLPP5 or PLPP3 or PLPP4 | -
(No1) | 7.8468e-07 prot_O14494 [extracellular] + pmet_HMR_0597 [cytosol] -> 1,2-diacylglycerol-LD-PC pool [cytosol] + Pi [cytosol] | several | - | PLPP1 | -
(arm) | 1,2-diacylglycerol-LD-PC pool + CDP-choline + H+ -> pmet_HMR_0625 | cytosol | - | CHPT1 or CEPT1 | -
(No1) | 0.99562 prot_Q8WUD6 [extracellular] + pmet_HMR_0625 [cytosol] -> CMP [cytosol] + PC-LD pool [cytosol] | several | - | CHPT1 | -
(No1) | PC-LD pool [cytosol] + serine [cytosol] + 0.00033333 prot_P48651 [extracellular] -> choline [cytosol] + PS-LD pool [cytosol] | several | - | PTDSS1 | -
(arm) | ATP + choline -> pmet_HMR_0636 | cytosol | - | CHKB or CHKA | -
(No1) | pmet_HMR_0636 [cytosol] + 3.6155e-06 prot_Q9Y259 [extracellular] -> ADP [cytosol] + H+ [cytosol] + phosphocholine [cytosol] | several | - | CHKB | -
(No1) | CTP [cytosol] + H+ [cytosol] + phosphocholine [cytosol] + 8.3417e-06 prot_P49585 [extracellular] -> CDP-choline [cytosol] + PPi [cytosol] | several | - | PCYT1A | -
(arm) | 1,2-diacylglycerol-bile-PC pool + CDP-choline + H+ -> pmet_HMR_0468 | cytosol | - | CHPT1 or CEPT1 | -
(No1) | pmet_HMR_0468 [cytosol] + 0.99562 prot_Q8WUD6 [extracellular] -> bile-PC pool [cytosol] + CMP [cytosol] | several | - | CHPT1 | -
(No2) | 0.0046975 prot_Q9Y6K0 [extracellular] + pmet_HMR_0468 [cytosol] -> bile-PC pool [cytosol] + CMP [cytosol] | several | - | CEPT1 | -
(No2) | pmet_HMR_0636 [cytosol] + 3.6155e-06 prot_P35790 [extracellular] -> ADP [cytosol] + H+ [cytosol] + phosphocholine [cytosol] | several | - | CHKA | -
(No1) | acetyl-CoA [cytosol] + choline [cytosol] + 4.9751e-06 prot_P28329 [extracellular] -> acetylcholine [cytosol] + CoA [cytosol] | several | - | CHAT | -
(No1) | acetylcholine [cytosol] + H2O [cytosol] + 1.9384e-07 prot_P06276 [extracellular] -> acetate [cytosol] + choline [cytosol] + H+ [cytosol] | several | - | BCHE | -
(No1) | H+ [cytosol] + PS-LD pool [cytosol] + 0.0052083 prot_Q9UG56 [extracellular] -> CO2 [cytosol] + PE-LD pool [cytosol] | several | - | PISD | -
(No1) | PE-LD pool [cytosol] + serine [cytosol] + 0.00033333 prot_Q9BVG9 [extracellular] -> ethanolamine [cytosol] + PS-LD pool [cytosol] | several | - | PTDSS2 | -
(arm) | ATP + ethanolamine -> pmet_HMR_0648 | cytosol | - | CHKB or CHKA or ETNK1 or ETNK2 | -
(No1) | 5.1071e-06 prot_Q9Y259 [extracellular] + pmet_HMR_0648 [cytosol] -> ADP [cytosol] + ethanolamine-phosphate [cytosol] + H+ [cytosol] | several | - | CHKB | -
(No1) | CTP [cytosol] + ethanolamine-phosphate [cytosol] + H+ [cytosol] + 0.0011111 prot_Q99447 [extracellular] -> CDP-ethanolamine [cytosol] + PPi [cytosol] | several | - | PCYT2 | -
(arm) | 1,2-diacylglycerol-LD-PE pool + CDP-ethanolamine -> pmet_HMR_0614 | cytosol | - | CEPT1 or SELENOI | -
(No1) | 0.0046975 prot_Q9Y6K0 [extracellular] + pmet_HMR_0614 [cytosol] -> CMP [cytosol] + PE-LD pool [cytosol] | several | - | CEPT1 | -
(arm) | H2O + PE-LD pool -> pmet_HMR_0642 | cytosol | - | PLD1 or PLD3 or PLD2 | -
(No1) | 0.00029869 prot_Q13393 [extracellular] + pmet_HMR_0642 [cytosol] -> ethanolamine [cytosol] + phosphatidate-LD-PE pool [cytosol] | several | - | PLD1 | -
(arm) | H2O + phosphatidate-LD-PE pool -> pmet_HMR_0598 | cytosol | - | PLPP1 or LPIN2 or PLPPR2 or LPIN3 or LPIN1 or PLPP2 or PLPP5 or PLPP3 or PLPP4 | -
(No1) | 7.8468e-07 prot_O14494 [extracellular] + pmet_HMR_0598 [cytosol] -> 1,2-diacylglycerol-LD-PE pool [cytosol] + Pi [cytosol] | several | - | PLPP1 | -
(No2) | 7.8468e-07 prot_Q92539 [extracellular] + pmet_HMR_0598 [cytosol] -> 1,2-diacylglycerol-LD-PE pool [cytosol] + Pi [cytosol] | several | - | LPIN2 | -
(No3) | 7.8468e-07 prot_Q96GM1 [extracellular] + pmet_HMR_0598 [cytosol] -> 1,2-diacylglycerol-LD-PE pool [cytosol] + Pi [cytosol] | several | - | PLPPR2 | -
(No4) | 7.8468e-07 prot_Q9BQK8 [extracellular] + pmet_HMR_0598 [cytosol] -> 1,2-diacylglycerol-LD-PE pool [cytosol] + Pi [cytosol] | several | - | LPIN3 | -
(No5) | 7.8468e-07 prot_Q14693 [extracellular] + pmet_HMR_0598 [cytosol] -> 1,2-diacylglycerol-LD-PE pool [cytosol] + Pi [cytosol] | several | - | LPIN1 | -
(No6) | 7.8468e-07 prot_O43688 [extracellular] + pmet_HMR_0598 [cytosol] -> 1,2-diacylglycerol-LD-PE pool [cytosol] + Pi [cytosol] | several | - | PLPP2 | -
(No7) | 7.8468e-07 prot_Q8NEB5 [extracellular] + pmet_HMR_0598 [cytosol] -> 1,2-diacylglycerol-LD-PE pool [cytosol] + Pi [cytosol] | several | - | PLPP5 | -
(No8) | 7.8468e-07 prot_O14495 [extracellular] + pmet_HMR_0598 [cytosol] -> 1,2-diacylglycerol-LD-PE pool [cytosol] + Pi [cytosol] | several | - | PLPP3 | -
(No9) | 7.8468e-07 prot_Q5VZY2 [extracellular] + pmet_HMR_0598 [cytosol] -> 1,2-diacylglycerol-LD-PE pool [cytosol] + Pi [cytosol] | several | - | PLPP4 | -
(No2) | 0.00029869 prot_Q8IV08 [extracellular] + pmet_HMR_0642 [cytosol] -> ethanolamine [cytosol] + phosphatidate-LD-PE pool [cytosol] | several | - | PLD3 | -
(No3) | 0.00029869 prot_O14939 [extracellular] + pmet_HMR_0642 [cytosol] -> ethanolamine [cytosol] + phosphatidate-LD-PE pool [cytosol] | several | - | PLD2 | -
(arm) | H2O + PE-LD pool -> pmet_HMR_0643 | cytosol | - | PLA2G4C or PLA2G4A or PLA2G12A or PLB1 or JMJD7-PLA2G4B or PLAAT3 or PLA2G6 or PLA2G4B | -
(No1) | 1.3275e-08 prot_Q9UP65 [extracellular] + pmet_HMR_0643 [cytosol] -> 1-acyl-PE pool [cytosol] + fatty acid-LD-PE pool [cytosol] | several | - | PLA2G4C | -
(arm) | 1-acyl-PE pool + acyl-CoA-LD-PE pool -> pmet_HMR_0644 | cytosol | - | LPCAT2 or LPCAT3 or LPCAT1 or LPCAT4 | -
(No1) | 0.00038389 prot_Q7L5N7 [extracellular] + pmet_HMR_0644 [cytosol] -> CoA [cytosol] + PE-LD pool [cytosol] | several | - | LPCAT2 | -
(No1) | PE-LD pool [cytosol] + SAM [cytosol] + 9.7012e-06 prot_Q9UBM1 [extracellular] -> PE-NME-LD pool [cytosol] + SAH [cytosol] | several | - | PEMT | -
(No1) | PE-NME-LD pool [cytosol] + SAM [cytosol] + 9.7012e-06 prot_Q9UBM1 [extracellular] -> H+ [cytosol] + PPE-NME2-LD pool [cytosol] + SAH [cytosol] | several | - | PEMT | -
(No1) | H+ [cytosol] + PPE-NME2-LD pool [cytosol] + SAM [cytosol] + 9.7012e-06 prot_Q9UBM1 [extracellular] -> PC-LD pool [cytosol] + SAH [cytosol] | several | - | PEMT | -
(arm) | H2O + PC-LD pool -> pmet_HMR_0629 | cytosol | - | PLD1 or PLD3 or PLD2 or PLD6 | -
(No1) | pmet_HMR_0629 [cytosol] + 0.00029869 prot_Q13393 [extracellular] -> choline [cytosol] + phosphatidate-LD-PC pool [cytosol] | several | - | PLD1 | -
(No2) | pmet_HMR_0629 [cytosol] + 0.00029869 prot_Q8IV08 [extracellular] -> choline [cytosol] + phosphatidate-LD-PC pool [cytosol] | several | - | PLD3 | -
(No3) | pmet_HMR_0629 [cytosol] + 0.00029869 prot_O14939 [extracellular] -> choline [cytosol] + phosphatidate-LD-PC pool [cytosol] | several | - | PLD2 | -
(No4) | pmet_HMR_0629 [cytosol] + 2.2011e-08 prot_Q8N2A8 [extracellular] -> choline [cytosol] + phosphatidate-LD-PC pool [cytosol] | several | - | PLD6 | -
(arm) | H2O + PC-LD pool -> pmet_HMR_0630 | cytosol | - | PLA2G4C or PLA2G4A or PLA2G12A or PLB1 or JMJD7-PLA2G4B or PLAAT3 or PLA2G6 or PLA2G4B | -
(No1) | 1.3275e-08 prot_Q9UP65 [extracellular] + pmet_HMR_0630 [cytosol] -> 2-lysolecithin pool [cytosol] + fatty acid-LD-PC pool [cytosol] | several | - | PLA2G4C | -
(arm) | 2-lysolecithin pool + acyl-CoA-LD-PC pool -> pmet_HMR_0632 | cytosol | - | LPCAT2 or LPCAT3 or LPCAT1 or LPCAT4 | -
(No1) | 0.00038389 prot_Q7L5N7 [extracellular] + pmet_HMR_0632 [cytosol] -> CoA [cytosol] + PC-LD pool [cytosol] | several | - | LPCAT2 | -
(No1) | cholesterol [cytosol] + PC-LD pool [cytosol] + 3.3102e-06 prot_P04180 [extracellular] -> 2-lysolecithin pool [cytosol] + cholesterol-ester pool [cytosol] | several | - | LCAT | -
(arm) | 2-lysolecithin pool + H2O -> pmet_HMR_0633 | cytosol | - | LYPLA2 or PNPLA6 or PLA2G15 or PLA2G4A or LYPLA1 or PNPLA8 or PLB1 or CLCF1 | -
(No1) | pmet_HMR_0633 [cytosol] + 1.5964e-07 prot_O95372 [extracellular] -> fatty acid-LD-PC pool [cytosol] + sn-glycerol-3-PC [cytosol] | several | - | LYPLA2 | -
(No1) | H2O [cytosol] + sn-glycerol-3-PC [cytosol] + 1.2626e-06 prot_Q9NPB8 [extracellular] -> choline [cytosol] + H+ [cytosol] + sn-glycerol-3-phosphate [cytosol] | several | - | GPCPD1 | -
Glycerophosphocholine Phosphodiesterase (No1) | H2O [cytosol] + sn-glycerol-3-PC [cytosol] + 1.2626e-06 prot_Q9NPB8 [extracellular] -> choline [cytosol] + H+ [cytosol] + Glycerol 2-Phosphate [cytosol] | several | - | GPCPD1 | -
(No2) | pmet_HMR_0633 [cytosol] + 4.6962e-06 prot_Q8IY17 [extracellular] -> fatty acid-LD-PC pool [cytosol] + sn-glycerol-3-PC [cytosol] | several | - | PNPLA6 | -
(No3) | 1.4172e-07 prot_Q8NCC3 [extracellular] + pmet_HMR_0633 [cytosol] -> fatty acid-LD-PC pool [cytosol] + sn-glycerol-3-PC [cytosol] | several | - | PLA2G15 | -
(No4) | 1.3275e-08 prot_P47712 [extracellular] + pmet_HMR_0633 [cytosol] -> fatty acid-LD-PC pool [cytosol] + sn-glycerol-3-PC [cytosol] | several | - | PLA2G4A | -
(No5) | pmet_HMR_0633 [cytosol] + 1.5964e-07 prot_O75608 [extracellular] -> fatty acid-LD-PC pool [cytosol] + sn-glycerol-3-PC [cytosol] | several | - | LYPLA1 | -
(No6) | pmet_HMR_0633 [cytosol] + 4.6962e-06 prot_Q9NP80 [extracellular] -> fatty acid-LD-PC pool [cytosol] + sn-glycerol-3-PC [cytosol] | several | - | PNPLA8 | -
(No7) | 1.3275e-08 prot_Q6P1J6 [extracellular] + pmet_HMR_0633 [cytosol] -> fatty acid-LD-PC pool [cytosol] + sn-glycerol-3-PC [cytosol] | several | - | PLB1 | -
(No8) | pmet_HMR_0633 [cytosol] + 1.3275e-08 prot_Q9UBD9 [extracellular] -> fatty acid-LD-PC pool [cytosol] + sn-glycerol-3-PC [cytosol] | several | - | CLCF1 | -
Lysophospholipase (No1) | 2-lysolecithin pool [cytosol] + H2O [cytosol] + 1.3275e-08 prot_P47712 [extracellular] -> H+ [cytosol] + sn-glycerol-3-PC [cytosol] + R Total [cytosol] | several | - | PLA2G4A | -
(No2) | 0.00038389 prot_Q6P1A2 [extracellular] + pmet_HMR_0632 [cytosol] -> CoA [cytosol] + PC-LD pool [cytosol] | several | - | LPCAT3 | -
(No3) | 0.00038389 prot_Q8NF37 [extracellular] + pmet_HMR_0632 [cytosol] -> CoA [cytosol] + PC-LD pool [cytosol] | several | - | LPCAT1 | -
(No4) | 0.00038389 prot_Q643R3 [extracellular] + pmet_HMR_0632 [cytosol] -> CoA [cytosol] + PC-LD pool [cytosol] | several | - | LPCAT4 | -
(No2) | 1.3275e-08 prot_P47712 [extracellular] + pmet_HMR_0630 [cytosol] -> 2-lysolecithin pool [cytosol] + fatty acid-LD-PC pool [cytosol] | several | - | PLA2G4A | -
(No3) | 1.3275e-08 prot_Q9BZM1 [extracellular] + pmet_HMR_0630 [cytosol] -> 2-lysolecithin pool [cytosol] + fatty acid-LD-PC pool [cytosol] | several | - | PLA2G12A | -
(No4) | 1.3275e-08 prot_Q6P1J6 [extracellular] + pmet_HMR_0630 [cytosol] -> 2-lysolecithin pool [cytosol] + fatty acid-LD-PC pool [cytosol] | several | - | PLB1 | -
(No5) | 0.00025253 prot_P53816 [extracellular] + pmet_HMR_0630 [cytosol] -> 2-lysolecithin pool [cytosol] + fatty acid-LD-PC pool [cytosol] | several | - | PLAAT3 | -
(No6) | 1.3275e-08 prot_O60733 [extracellular] + pmet_HMR_0630 [cytosol] -> 2-lysolecithin pool [cytosol] + fatty acid-LD-PC pool [cytosol] | several | - | PLA2G6 | -
(No7) | 1.3275e-08 prot_P0C869 [extracellular] + pmet_HMR_0630 [cytosol] -> 2-lysolecithin pool [cytosol] + fatty acid-LD-PC pool [cytosol] | several | - | PLA2G4B | -
(No2) | 0.00038389 prot_Q6P1A2 [extracellular] + pmet_HMR_0644 [cytosol] -> CoA [cytosol] + PE-LD pool [cytosol] | several | - | LPCAT3 | -
(No3) | 0.00038389 prot_Q8NF37 [extracellular] + pmet_HMR_0644 [cytosol] -> CoA [cytosol] + PE-LD pool [cytosol] | several | - | LPCAT1 | -
(No4) | 0.00038389 prot_Q643R3 [extracellular] + pmet_HMR_0644 [cytosol] -> CoA [cytosol] + PE-LD pool [cytosol] | several | - | LPCAT4 | -
(arm) | 1-acyl-PE pool + H+ + H2O -> pmet_HMR_0645 | cytosol | - | LYPLA2 or PNPLA6 or PLA2G15 or PLA2G4A or LYPLA1 or PNPLA8 or PLB1 or CLCF1 | -
(No1) | 1.5964e-07 prot_O95372 [extracellular] + pmet_HMR_0645 [cytosol] -> fatty acid-LD-PE pool [cytosol] + sn-glycerol-3-PE [cytosol] | several | - | LYPLA2 | -
(No1) | H2O [cytosol] + sn-glycerol-3-PE [cytosol] + 1.2626e-06 prot_Q9NPB8 [extracellular] -> ethanolamine [cytosol] + H+ [cytosol] + sn-glycerol-3-phosphate [cytosol] | several | - | GPCPD1 | -
(No2) | 4.6962e-06 prot_Q8IY17 [extracellular] + pmet_HMR_0645 [cytosol] -> fatty acid-LD-PE pool [cytosol] + sn-glycerol-3-PE [cytosol] | several | - | PNPLA6 | -
(No3) | 1.4172e-07 prot_Q8NCC3 [extracellular] + pmet_HMR_0645 [cytosol] -> fatty acid-LD-PE pool [cytosol] + sn-glycerol-3-PE [cytosol] | several | - | PLA2G15 | -
(No4) | 1.3275e-08 prot_P47712 [extracellular] + pmet_HMR_0645 [cytosol] -> fatty acid-LD-PE pool [cytosol] + sn-glycerol-3-PE [cytosol] | several | - | PLA2G4A | -
(No5) | 1.5964e-07 prot_O75608 [extracellular] + pmet_HMR_0645 [cytosol] -> fatty acid-LD-PE pool [cytosol] + sn-glycerol-3-PE [cytosol] | several | - | LYPLA1 | -
(No6) | 4.6962e-06 prot_Q9NP80 [extracellular] + pmet_HMR_0645 [cytosol] -> fatty acid-LD-PE pool [cytosol] + sn-glycerol-3-PE [cytosol] | several | - | PNPLA8 | -
(No7) | 1.3275e-08 prot_Q6P1J6 [extracellular] + pmet_HMR_0645 [cytosol] -> fatty acid-LD-PE pool [cytosol] + sn-glycerol-3-PE [cytosol] | several | - | PLB1 | -
(No8) | 1.3275e-08 prot_Q9UBD9 [extracellular] + pmet_HMR_0645 [cytosol] -> fatty acid-LD-PE pool [cytosol] + sn-glycerol-3-PE [cytosol] | several | - | CLCF1 | -
(No2) | 1.3275e-08 prot_P47712 [extracellular] + pmet_HMR_0643 [cytosol] -> 1-acyl-PE pool [cytosol] + fatty acid-LD-PE pool [cytosol] | several | - | PLA2G4A | -
(No3) | 1.3275e-08 prot_Q9BZM1 [extracellular] + pmet_HMR_0643 [cytosol] -> 1-acyl-PE pool [cytosol] + fatty acid-LD-PE pool [cytosol] | several | - | PLA2G12A | -
(No4) | 1.3275e-08 prot_Q6P1J6 [extracellular] + pmet_HMR_0643 [cytosol] -> 1-acyl-PE pool [cytosol] + fatty acid-LD-PE pool [cytosol] | several | - | PLB1 | -
(No5) | 0.00025253 prot_P53816 [extracellular] + pmet_HMR_0643 [cytosol] -> 1-acyl-PE pool [cytosol] + fatty acid-LD-PE pool [cytosol] | several | - | PLAAT3 | -
(No6) | 1.3275e-08 prot_O60733 [extracellular] + pmet_HMR_0643 [cytosol] -> 1-acyl-PE pool [cytosol] + fatty acid-LD-PE pool [cytosol] | several | - | PLA2G6 | -
(No7) | 1.3275e-08 prot_P0C869 [extracellular] + pmet_HMR_0643 [cytosol] -> 1-acyl-PE pool [cytosol] + fatty acid-LD-PE pool [cytosol] | several | - | PLA2G4B | -
(No2) | 0.0046975 prot_Q9C0D9 [extracellular] + pmet_HMR_0614 [cytosol] -> CMP [cytosol] + PE-LD pool [cytosol] | several | - | SELENOI | -
(arm) | 1,2-diacylglycerol-LD-PS pool + CDP-ethanolamine -> pmet_HMR_0615 | cytosol | - | CEPT1 or SELENOI | -
(No1) | 0.0046975 prot_Q9Y6K0 [extracellular] + pmet_HMR_0615 [cytosol] -> CMP [cytosol] + H+ [cytosol] + PE-PS-LD pool [cytosol] | several | - | CEPT1 | -
(No1) | CO2 [cytosol] + PE-PS-LD pool [cytosol] + 0.0052083 prot_Q9UG56 [extracellular] -> PS-LD pool [cytosol] | several | - | PISD | -
(arm) | H2O + PS-LD pool -> pmet_HMR_0660 | cytosol | - | PLD1 or PLD3 or PLD2 | -
(No1) | 0.00029869 prot_Q13393 [extracellular] + pmet_HMR_0660 [cytosol] -> phosphatidate-LD-PS pool [cytosol] + serine [cytosol] | several | - | PLD1 | -
(arm) | H2O + phosphatidate-LD-PS pool -> pmet_HMR_0599 | cytosol | - | PLPP1 or LPIN2 or PLPPR2 or LPIN3 or LPIN1 or PLPP2 or PLPP5 or PLPP3 or PLPP4 | -
(No1) | 7.8468e-07 prot_O14494 [extracellular] + pmet_HMR_0599 [cytosol] -> 1,2-diacylglycerol-LD-PS pool [cytosol] + Pi [cytosol] | several | - | PLPP1 | -
(No2) | 7.8468e-07 prot_Q92539 [extracellular] + pmet_HMR_0599 [cytosol] -> 1,2-diacylglycerol-LD-PS pool [cytosol] + Pi [cytosol] | several | - | LPIN2 | -
(No3) | 7.8468e-07 prot_Q96GM1 [extracellular] + pmet_HMR_0599 [cytosol] -> 1,2-diacylglycerol-LD-PS pool [cytosol] + Pi [cytosol] | several | - | PLPPR2 | -
(No4) | 7.8468e-07 prot_Q9BQK8 [extracellular] + pmet_HMR_0599 [cytosol] -> 1,2-diacylglycerol-LD-PS pool [cytosol] + Pi [cytosol] | several | - | LPIN3 | -
(No5) | 7.8468e-07 prot_Q14693 [extracellular] + pmet_HMR_0599 [cytosol] -> 1,2-diacylglycerol-LD-PS pool [cytosol] + Pi [cytosol] | several | - | LPIN1 | -
(No6) | 7.8468e-07 prot_O43688 [extracellular] + pmet_HMR_0599 [cytosol] -> 1,2-diacylglycerol-LD-PS pool [cytosol] + Pi [cytosol] | several | - | PLPP2 | -
(No7) | 7.8468e-07 prot_Q8NEB5 [extracellular] + pmet_HMR_0599 [cytosol] -> 1,2-diacylglycerol-LD-PS pool [cytosol] + Pi [cytosol] | several | - | PLPP5 | -
(No8) | 7.8468e-07 prot_O14495 [extracellular] + pmet_HMR_0599 [cytosol] -> 1,2-diacylglycerol-LD-PS pool [cytosol] + Pi [cytosol] | several | - | PLPP3 | -
(No9) | 7.8468e-07 prot_Q5VZY2 [extracellular] + pmet_HMR_0599 [cytosol] -> 1,2-diacylglycerol-LD-PS pool [cytosol] + Pi [cytosol] | several | - | PLPP4 | -
(No2) | 0.00029869 prot_Q8IV08 [extracellular] + pmet_HMR_0660 [cytosol] -> phosphatidate-LD-PS pool [cytosol] + serine [cytosol] | several | - | PLD3 | -
(No3) | 0.00029869 prot_O14939 [extracellular] + pmet_HMR_0660 [cytosol] -> phosphatidate-LD-PS pool [cytosol] + serine [cytosol] | several | - | PLD2 | -
(No2) | 0.0046975 prot_Q9C0D9 [extracellular] + pmet_HMR_0615 [cytosol] -> CMP [cytosol] + H+ [cytosol] + PE-PS-LD pool [cytosol] | several | - | SELENOI | -
(No1) | ethanolamine-phosphate [cytosol] + SAM [cytosol] + 0.0038052 prot_Q02318 [extracellular] -> H+ [cytosol] + N-methylethanolamine-phosphate [cytosol] + SAH [cytosol] | several | - | CYP27A1 | -
(No1) | N-methylethanolamine-phosphate [cytosol] + SAM [cytosol] + 0.0038052 prot_Q02318 [extracellular] -> 2 H+ [cytosol] + phosphodimethylethanolamine [cytosol] + SAH [cytosol] | several | - | CYP27A1 | -
(No1) | phosphodimethylethanolamine [cytosol] + SAM [cytosol] + 0.0038052 prot_Q02318 [extracellular] -> phosphocholine [cytosol] + SAH [cytosol] | several | - | CYP27A1 | -
(No2) | 5.1071e-06 prot_P35790 [extracellular] + pmet_HMR_0648 [cytosol] -> ADP [cytosol] + ethanolamine-phosphate [cytosol] + H+ [cytosol] | several | - | CHKA | -
(No3) | pmet_HMR_0648 [cytosol] + 1.7361 prot_Q9HBU6 [extracellular] -> ADP [cytosol] + ethanolamine-phosphate [cytosol] + H+ [cytosol] | several | - | ETNK1 | -
(No4) | pmet_HMR_0648 [cytosol] + 1.7361 prot_Q9NVF9 [extracellular] -> ADP [cytosol] + ethanolamine-phosphate [cytosol] + H+ [cytosol] | several | - | ETNK2 | -
(No2) | 0.0046975 prot_Q9Y6K0 [extracellular] + pmet_HMR_0625 [cytosol] -> CMP [cytosol] + PC-LD pool [cytosol] | several | - | CEPT1 | -
(No2) | 7.8468e-07 prot_Q92539 [extracellular] + pmet_HMR_0597 [cytosol] -> 1,2-diacylglycerol-LD-PC pool [cytosol] + Pi [cytosol] | several | - | LPIN2 | -
(No3) | 7.8468e-07 prot_Q96GM1 [extracellular] + pmet_HMR_0597 [cytosol] -> 1,2-diacylglycerol-LD-PC pool [cytosol] + Pi [cytosol] | several | - | PLPPR2 | -
(No4) | 7.8468e-07 prot_Q9BQK8 [extracellular] + pmet_HMR_0597 [cytosol] -> 1,2-diacylglycerol-LD-PC pool [cytosol] + Pi [cytosol] | several | - | LPIN3 | -
(No5) | 7.8468e-07 prot_Q14693 [extracellular] + pmet_HMR_0597 [cytosol] -> 1,2-diacylglycerol-LD-PC pool [cytosol] + Pi [cytosol] | several | - | LPIN1 | -
(No6) | 7.8468e-07 prot_O43688 [extracellular] + pmet_HMR_0597 [cytosol] -> 1,2-diacylglycerol-LD-PC pool [cytosol] + Pi [cytosol] | several | - | PLPP2 | -
(No7) | 7.8468e-07 prot_Q8NEB5 [extracellular] + pmet_HMR_0597 [cytosol] -> 1,2-diacylglycerol-LD-PC pool [cytosol] + Pi [cytosol] | several | - | PLPP5 | -
(No8) | 7.8468e-07 prot_O14495 [extracellular] + pmet_HMR_0597 [cytosol] -> 1,2-diacylglycerol-LD-PC pool [cytosol] + Pi [cytosol] | several | - | PLPP3 | -
(No9) | 7.8468e-07 prot_Q5VZY2 [extracellular] + pmet_HMR_0597 [cytosol] -> 1,2-diacylglycerol-LD-PC pool [cytosol] + Pi [cytosol] | several | - | PLPP4 | -
(No2) | 1.4172e-07 prot_Q6ZWT7 [extracellular] + pmet_HMR_0589 [cytosol] -> CoA [cytosol] + phosphatidate-LD-PC pool [cytosol] | several | - | MBOAT2 | -
(No3) | 1.4172e-07 prot_Q9NUQ2 [extracellular] + pmet_HMR_0589 [cytosol] -> CoA [cytosol] + phosphatidate-LD-PC pool [cytosol] | several | - | AGPAT5 | -
(No4) | 1.4172e-07 prot_Q9NRZ7 [extracellular] + pmet_HMR_0589 [cytosol] -> CoA [cytosol] + phosphatidate-LD-PC pool [cytosol] | several | - | AGPAT3 | -
(No5) | 1.4172e-07 prot_O15120 [extracellular] + pmet_HMR_0589 [cytosol] -> CoA [cytosol] + phosphatidate-LD-PC pool [cytosol] | several | - | AGPAT2 | -
(No6) | 1.4172e-07 prot_Q6ZNC8 [extracellular] + pmet_HMR_0589 [cytosol] -> CoA [cytosol] + phosphatidate-LD-PC pool [cytosol] | several | - | MBOAT1 | -
(No7) | 1.4172e-07 prot_Q6UWP7 [extracellular] + pmet_HMR_0589 [cytosol] -> CoA [cytosol] + phosphatidate-LD-PC pool [cytosol] | several | - | LCLAT1 | -
(No8) | 1.4172e-07 prot_Q99943 [extracellular] + pmet_HMR_0589 [cytosol] -> CoA [cytosol] + phosphatidate-LD-PC pool [cytosol] | several | - | AGPAT1 | -
(arm) | 1-acylglycerol-3P-LD-PE pool + acyl-CoA-LD-PE pool -> pmet_HMR_0590 | cytosol | - | ABHD5 or MBOAT2 or AGPAT5 or AGPAT3 or AGPAT2 or MBOAT1 or LCLAT1 or AGPAT1 | -
(No1) | 1.4172e-07 prot_Q8WTS1 [extracellular] + pmet_HMR_0590 [cytosol] -> CoA [cytosol] + phosphatidate-LD-PE pool [cytosol] | several | - | ABHD5 | -
(No2) | 1.4172e-07 prot_Q6ZWT7 [extracellular] + pmet_HMR_0590 [cytosol] -> CoA [cytosol] + phosphatidate-LD-PE pool [cytosol] | several | - | MBOAT2 | -
(No3) | 1.4172e-07 prot_Q9NUQ2 [extracellular] + pmet_HMR_0590 [cytosol] -> CoA [cytosol] + phosphatidate-LD-PE pool [cytosol] | several | - | AGPAT5 | -
(No4) | 1.4172e-07 prot_Q9NRZ7 [extracellular] + pmet_HMR_0590 [cytosol] -> CoA [cytosol] + phosphatidate-LD-PE pool [cytosol] | several | - | AGPAT3 | -
(No5) | 1.4172e-07 prot_O15120 [extracellular] + pmet_HMR_0590 [cytosol] -> CoA [cytosol] + phosphatidate-LD-PE pool [cytosol] | several | - | AGPAT2 | -
(No6) | 1.4172e-07 prot_Q6ZNC8 [extracellular] + pmet_HMR_0590 [cytosol] -> CoA [cytosol] + phosphatidate-LD-PE pool [cytosol] | several | - | MBOAT1 | -
(No7) | 1.4172e-07 prot_Q6UWP7 [extracellular] + pmet_HMR_0590 [cytosol] -> CoA [cytosol] + phosphatidate-LD-PE pool [cytosol] | several | - | LCLAT1 | -
(No8) | 1.4172e-07 prot_Q99943 [extracellular] + pmet_HMR_0590 [cytosol] -> CoA [cytosol] + phosphatidate-LD-PE pool [cytosol] | several | - | AGPAT1 | -
(arm) | 1-acylglycerol-3P-LD-PS pool + acyl-CoA-LD-PS pool -> pmet_HMR_0591 | cytosol | - | ABHD5 or MBOAT2 or AGPAT5 or AGPAT3 or AGPAT2 or MBOAT1 or LCLAT1 or AGPAT1 | -

Subsystem: Glycerophospholipid metabolism